Mycoplasma genitalium G-37 (ModelSEED/ProjectNotebooks): Exchange and demand reactions
Organism: Mycoplasmoides genitalium
55 reactions.

Boundary reactions, extracellular space, both ways: K+; Ala-Gln; Riboflavin; L-Arginine; met-L-ala-L; Phosphate; H2O; Glycerol; Gly-Gln; gly-pro-L; Gly-Met; Sulfate; Ca2+; L-alanylglycine; Gly-Tyr; Zn2+; CO2; Spermidine; O2; Adenosine; Gly-Phe; ala-L-glu-L; L-Alanine; Cu2+; Urea; Maltose; L-Valine; Mg; Putrescine; Ala-Leu; Gly-Leu; L-Arabinose; Co2+; Fe2+; Cytidine; Folate; Ala-His; Gly-Cys; CoA; H+; D-Fructose; gly-asn-L; gly-asp-L; Cl-; Mn2+; gly-glu-L; ala-L-Thr-L; L-Lysine; fe3; Cys-Gly; L-Isoleucine; ala-L-asp-L; D-Glucose; L-Tryptophan.
Boundary reactions, cytosol, both ways: Biomass.